AGORA2 Streptococcus agalactiae NEM316: Glycolysis/gluconeogenesis
Organism: Streptococcus agalactiae NEM316
34 reactions and 48 genes.

- H2O + Salicin 6-phosphate -> 2-(Hydroxymethyl)phenol + D-Glucose 6-phosphate in the cytosol. 6-phospho-beta-glucosidase (EC 3.2.1.86), encoded by WP_000215675.1 or WP_000989485.1 or GBS_RS04455 or GBS_RS06225. MetaNetX MNXR68225.
- D-Glucose 6-phosphate <-> beta-D-glucose 6-phosphate in the cytosol. alpha-D-Glucose 6-phosphate ketol-isomerase (EC 5.3.1.9), encoded by QOR44_RS02235 or GBS_RS02580. MetaNetX MNXR69084.
- beta-D-glucose 6-phosphate <-> D-Fructose 6-phosphate in the cytosol. beta-D-Glucose 6-phosphate ketol-isomerase (EC 5.3.1.9), encoded by GBS_RS02580 or QOR44_RS02235. MetaNetX MNXR82946.
- ATP + D-Fructose 6-phosphate -> ADP + D-Fructose 1,6-bisphosphate + H+ in the cytosol. Phosphofructokinase (EC 2.7.1.11), encoded by 211110.3.954_22.peg. MetaNetX MNXR102507.
- D-Fructose 1,6-bisphosphate <-> Dihydroxyacetone phosphate + Glyceraldehyde 3-phosphate in the cytosol. Fructose-Bisphosphate Aldolase (EC 4.1.2.13), encoded by 211110.3.125_5.peg. Rhea 14732; KEGG R01068; MetaNetX MNXR99459.
- Dihydroxyacetone phosphate <-> Glyceraldehyde 3-phosphate in the cytosol. Triose-Phosphate Isomerase (EC 5.3.1.1), encoded by 211110.3.805_45.peg. KEGG R01015; MetaNetX MNXR104918.
- Glyceraldehyde 3-phosphate + H2O + NADP+ -> 3-Phospho-D-glycerate + 2 H+ + NADPH in the cytosol. glyceraldehyde-3-phosphate dehydrogenase (NADP+) irreversible, encoded by GBS_RS04605.
- 3-Phospho-D-glycerate + ATP <-> 3-Phospho-D-glyceroyl phosphate + ADP in the cytosol. Phosphoglycerate Kinase (EC 2.7.2.3), encoded by 211110.3.1853_30.peg. Rhea 14804; KEGG R01512; MetaNetX MNXR102538.
- Glyceraldehyde 3-phosphate + NAD+ + phosphate <-> 3-Phospho-D-glyceroyl phosphate + H+ + NADH in the cytosol. Glyceraldehyde-3-Phosphate Dehydrogenase (EC 1.2.1.12, 1.2.1.59), no gene assigned. Rhea 10303; KEGG R01061; MetaNetX MNXR100040.
- Glyceraldehyde 3-phosphate + NADP+ + phosphate <-> 3-Phospho-D-glyceroyl phosphate + H+ + NADPH in the cytosol. D-Glyceraldehyde-3-phosphate:NADP+ oxidoreductase(phosphorylating) (EC 1.2.1.13, 1.2.1.59), encoded by 211110.3.864_12.peg. MetaNetX MNXR50925.
- D-Glycerate 2-phosphate <-> 3-Phospho-D-glycerate in the cytosol. Phosphoglycerate Mutase (EC 5.4.2.1, 5.4.2.11, 5.4.2.12), encoded by 211110.3.806_33.peg. Rhea 15904; KEGG R01518; MetaNetX MNXR102547.
- D-Fructose 1,6-bisphosphate + H2O -> D-Fructose 6-phosphate + phosphate in the cytosol. Fructose-Bisphosphatase (EC 3.1.3.11), encoded by 211110.3.578_9.peg. MetaNetX MNXR99465.
- D-Glucose 6-phosphate <-> D-Fructose 6-phosphate in the cytosol. Glucose-6-Phosphate Isomerase (EC 5.3.1.9), encoded by 211110.3.451_27.peg. MetaNetX MNXR102535.
- D-Glucose 1-phosphate <-> D-Glucose 6-phosphate in the cytosol. Phosphoglucomutase (EC 5.4.2.2, 5.4.2.5, 5.4.2.8), encoded by WP_001106854.1 or GBS_RS05885 or WP_000222544.1. KEGG R08639; MetaNetX MNXR102548.
- H2O + Salicin 6-phosphate -> 2-(Hydroxymethyl)phenol + beta-D-glucose 6-phosphate in the cytosol. Salicin 6 phosphate glucohydrolase (EC 3.2.1.86), encoded by (GBS_RS06225 or WP_000989485.1 or WP_000215675.1 or GBS_RS04455) or (GBS_RS06225 or WP_000215675.1 or WP_000989485.1 or GBS_RS04455). MetaNetX MNXR54928.
- Arbutin 6-phosphate + H2O -> D-Glucose 6-phosphate + Hydroquinone in the cytosol. Arbutin 6-phosphate glucohydrolase (EC 3.2.1.86), encoded by GBS_RS04455 or WP_000989485.1 or WP_000215675.1 or GBS_RS06225. MetaNetX MNXR80352.
- Arbutin 6-phosphate + H2O -> beta-D-glucose 6-phosphate + Hydroquinone in the cytosol. Arbutin 6-phosphate glucohydrolase (EC 3.2.1.86), encoded by (GBS_RS04455 or WP_000215675.1 or WP_000989485.1 or GBS_RS06225) or (GBS_RS04455 or WP_000989485.1 or WP_000215675.1 or GBS_RS06225). MetaNetX MNXR79708.
- Ethanol + NAD+ <-> Acetaldehyde + H+ + NADH in the cytosol. alcohol dehydrogenase (ethanol) (EC 1.1.1.1, 1.1.1.71), encoded by (GBS_RS00435 or WP_001200716.1 or GBS_RS00440) or (WP_001200716.1 or GBS_RS00440 or GBS_RS00435). Rhea 25293; KEGG R00754; MetaNetX MNXR95725.
- Acetaldehyde + H2O + NAD+ -> Acetate + 2 H+ + NADH in the cytosol. Aldehyde Dehydrogenase (Acetaldehyde, NAD) (EC 1.2.1.3, 1.2.1.5), encoded by WP_000323650.1. Rhea 25297; KEGG R00710; MetaNetX MNXR95749.
- Acetate + ATP + CoA -> Acetyl-CoA + AMP + Diphosphate in the cytosol. Acetyl Coenzyme A Synthetase (EC 6.2.1.1), no gene assigned. Rhea 23179; KEGG R00235; MetaNetX MNXR95413.
- S-Acetyldihydrolipoamide + CoA <-> Acetyl-CoA + dihydrolipoamide in the cytosol. pyruvate dehydrogenase (dihydrolipoamide) reversible (EC 2.3.1.12), encoded by GBS_RS04885. MetaNetX MNXR55828.
- dihydrolipoamide + NAD+ -> H+ + lipoamide + NADH in the cytosol. pyruvate dehydrogenase (dihydrolipoamide dehydrogenase) (EC 1.8.1.4), encoded by GBS_RS04890 or GBS_RS00805. MetaNetX MNXR55548.
- D-Glyceraldehyde + H2O + NAD+ -> D-glycerate + 2 H+ + NADH in the cytosol. aldehyde dehydrogenase D glyceraldehyde NAD, encoded by WP_000323650.1.
- 6-Phospho-beta-D-glucosyl-(1,4)-D-glucose + H2O -> D-Glucose 6-phosphate + D-glucose in the cytosol. 6-phospho-beta-glucosidase (EC 3.2.1.86), encoded by (GBS_RS06225 or WP_000989485.1 or WP_000215675.1 or GBS_RS04455) or (GBS_RS04455 or WP_000215675.1 or WP_000989485.1 or GBS_RS06225). MetaNetX MNXR93692.
- beta D-glucose <-> D-glucose in the cytosol. aldose 1-epimerase (glucose), reversible (EC 5.1.3.3), encoded by QOR44_RS02455 or GBS_RS02885. MetaNetX MNXR93728.
- ATP + D-glucose -> ADP + D-Glucose 6-phosphate + H+ in the cytosol. Hexokinase (D-Glucose:ATP) (EC 2.7.1.1, 2.7.1.2), encoded by GBS_RS03040 or QOR44_RS02610. Rhea 17828; KEGG R00299; MetaNetX MNXR100612.
- D-Glycerate 2-phosphate <-> H2O + Phosphoenolpyruvate in the cytosol. Enolase (EC 4.2.1.11), encoded by 211110.3.626_3.peg. Rhea 10167; KEGG R00658; MetaNetX MNXR97932.
- ADP + H+ + Phosphoenolpyruvate -> ATP + Pyruvate in the cytosol. Pyruvate Kinase (EC 2.7.1.40), encoded by 211110.3.955_36.peg. Rhea 18160; KEGG R00200; MetaNetX MNXR103371.
- L-lactate + NAD+ <-> H+ + NADH + Pyruvate in the cytosol. L-Lactate Dehydrogenase (EC 1.1.1.27), encoded by (WP_000197049.1 or QOR44_RS04470 or GBS_RS00880 or GBS_RS05135) or (GBS_RS05135 or QOR44_RS04470 or GBS_RS00880 or WP_000197049.1). Rhea 23447; KEGG R00703; MetaNetX MNXR101040.
- ATP + phosphate + Pyruvate -> AMP + H+ + Phosphoenolpyruvate + Diphosphate in the cytosol. Pyruvate,phosphate dikinase. (EC 2.7.9.1), encoded by GBS_RS08965 or WP_000448257.1. MetaNetX MNXR4389.
- ATP + D-Fructose 1-phosphate -> ADP + D-Fructose 1,6-bisphosphate + H+ in the cytosol. fructose-1-phosphate kinase (EC 2.7.1.56), encoded by (GBS_RS09980 or GBS_RS07040 or WP_000604309.1 or WP_000604238.1) and (GBS_RS07450 or WP_000640758.1). MetaNetX MNXR2301.
- ATP + D-Glucose 1-phosphate + H+ -> ADP alpha-D-glucoside(2-) + Diphosphate in the cytosol. glucose-1-phosphate adenylyltransferase (EC 2.7.7.27), encoded by (GBS_RS04755 or QOR44_RS04090) and GBS_RS04760. MetaNetX MNXR33815.
- ATP + beta D-glucose -> ADP + beta-D-glucose 6-phosphate + H+ in the cytosol. ATPD-glucose 6-phosphotransferase (EC 2.7.1.1), encoded by GBS_RS03040 or QOR44_RS02610. MetaNetX MNXR5673.
- ATP + D-Tagatose 6-phosphate -> ADP + H+ + D-Tagatose 1,6-biphosphate in the cytosol. Phosphofructokinase (EC 2.7.1.11), encoded by ((WP_000604238.1 or WP_000604309.1 or GBS_RS07040 or GBS_RS09980) and (GBS_RS07450 or WP_000640758.1)) or GBS_RS05050 or GBS_RS09730. MetaNetX MNXR4173.

Genes: WP_000215675.1, WP_000989485.1, GBS_RS04455, GBS_RS06225, GBS_RS00435, WP_001200716.1, GBS_RS00440, WP_000323650.1, GBS_RS04605, 211110.3.626_3.peg, 211110.3.125_5.peg, 211110.3.578_9.peg, GBS_RS09980, GBS_RS07040, WP_000604309.1, WP_000604238.1, GBS_RS07450, WP_000640758.1, QOR44_RS02235, GBS_RS02580, QOR44_RS02455, GBS_RS02885, 211110.3.864_12.peg, GBS_RS04755, QOR44_RS04090, GBS_RS04760, GBS_RS03040, QOR44_RS02610, WP_000197049.1, QOR44_RS04470, GBS_RS00880, GBS_RS05135, GBS_RS04885, GBS_RS04890, GBS_RS00805, 211110.3.954_22.peg, GBS_RS05050, GBS_RS09730, 211110.3.451_27.peg, 211110.3.1853_30.peg, 211110.3.806_33.peg, WP_001106854.1, GBS_RS05885, WP_000222544.1, GBS_RS08965, WP_000448257.1, 211110.3.955_36.peg, 211110.3.805_45.peg